One subsystem of 1316408.3 (emmamglass/PATHGENN), a genome-scale metabolic model of Streptococcus sp. HSISM1: 5 reactions and 7 genes.
The model file names no subsystems; reactions are grouped by the subsystem or pathway that their identifiers have in BiGG, VMH, KEGG or MetaCyc, so a group may be only a fragment of its pathway.
Gene identifiers with a prefix, such as scf:Spaf_0715, appear to be sequence matches in KEGG and can belong to other species.

- Carbamate + ATP <=> ADP + Carbamoylphosphate in the cytosol. ATP:carbamate phosphotransferase (EC 2.7.2.2), encoded by haxi:HAALTHF_04080n or scf:Spaf_0715 or scp:HMPREF0833_10609 or scp:HMPREF0833_10608.
- Ethylnitronate + O2 + H+ + FMNH2 <=> Nitrite + H2O + FMN + Acetaldehyde in the cytosol. ethylnitronate:oxygen 2-oxidoreductase (nitrite-forming) (EC 1.13.12.16), encoded by abut:Ami103574_14870.
- 3 NADH + 4 H+ + Nitrite => NH4OH + H2O + 3 NAD in the cytosol. ammonium-hydroxide:NADP+ oxidoreductase (EC 1.7.1.4), encoded by hho:HydHO_0972.
- 2 H2O + NH3 + 6 Oxidizedferredoxin <=> 7 H+ + Nitrite + 6 Reducedferredoxin in the cytosol. Ammonia:ferredoxin oxidoreductase (EC 1.7.7.1), no gene assigned.
- N2 + 8 Reducedferredoxin + 16 H2O + 16 ATP <=> 8 Oxidizedferredoxin + H2 + 16 ADP + 16 Phosphate + 2 NH3 + 6 H+ in the cytosol. reduced ferredoxin:dinitrogen oxidoreductase (ATP-hydrolysing) (EC 1.18.6.1), encoded by pste:PSTEL_23435.

Genes: haxi:HAALTHF_04080n, scf:Spaf_0715, scp:HMPREF0833_10609, scp:HMPREF0833_10608, abut:Ami103574_14870, pste:PSTEL_23435, hho:HydHO_0972

Subsystem: Nitrogen metabolism